Starch and sucrose metabolism in Microbacterium testaceum (strain StLB037)
Subsystem of Path2Models BMID000000141748, a genome-scale metabolic model of Microbacterium testaceum (strain StLB037). It holds 26 reactions and 43 genes.
The model assigns no subsystems; reactions are grouped by the KEGG pathway of their KEGG reaction, so a group may be only a fragment of its pathway. Arrows are two-way because the pipeline did not curate directions.

1. alpha-D-Glucose 6-phosphate ketol-isomerase (MNXR35757_i), EC 5.3.1.9
   beta-D-fructofuranose 6-phosphate(2-) ⇌ alpha-D-glucose 6-phosphate(2-)  (intracellular)
   Genes: MTES_0009 or MTES_1125 or MTES_3653 or MetaCyc_GJFH_5491_MONOMER

2. alpha-D-Glucose 1-phosphate 1,6-phosphomutase (MNXR34277_i), EC 5.4.2.10, 5.4.2.2, 5.4.2.5, 5.4.2.6, 5.4.2.8
   alpha-D-glucose 6-phosphate(2-) ⇌ alpha-D-glucose 1-phosphate(2-)  (intracellular)
   Genes: MTES_2101 or MetaCyc_GJFH_904_MONOMER

3. UTP:alpha-D-glucose-1-phosphate uridylyltransferase (MNXR37123_i), EC 2.7.7.9
   H(+) + diphosphate(3-) + UDP-D-glucose(2-) ⇌ H(+) + UTP (3-) + alpha-D-glucose 1-phosphate(2-)  (intracellular)
   Genes: MTES_2805 or MetaCyc_GJFH_4210_MONOMER

4. ATP:alpha-D-glucose-1-phosphate adenylyltransferase (MNXR33815_i), EC 2.7.7.27
   H(+) + ATP + alpha-D-glucose 1-phosphate(2-) ⇌ diphosphate(3-) + ADP-D-glucose  (intracellular)
   Genes: MTES_3627 or MetaCyc_GJFH_853_MONOMER

5. ADP-glucose:1,4-alpha-D-glucan 4-alpha-D-glucosyltransferase (MNXR59368_i), EC 2.4.1.21
   linear maltodextrin + ADP ⇌ ADP-D-glucose + linear maltodextrin  (intracellular)
   Genes: MTES_3626

6. 1,4-alpha-D-Glucan:1,4-alpha-D-glucan 6-alpha-D-(1,4-alpha-D-glucano)-transferase (MNXR59322_i), EC 2.4.1.18
   linear maltodextrin ⇌ starch  (intracellular)
   Genes: MTES_3286

7. 1,4-alpha-D-Glucan:orthophosphate alpha-D-glucosyltransferase (MNXR59323_i), EC 2.4.1.1
   linear maltodextrin + alpha-D-glucose 1-phosphate(2-) ⇌ starch + phosphate  (intracellular)
   Genes: MTES_0374

8. R09995 (MNXR61295_i)
   alpha,alpha-trehalose ⇌ starch  (intracellular)
   Genes: MTES_1009 or MTES_1010 or MTES_1011 or MTES_3288

9. Sucrose:1,4-alpha-D-glucan 4-alpha-D-glucosyltransferase (MNXR59287_i), EC 2.4.1.4
   sucrose + linear maltodextrin ⇌ beta-D-fructofuranose + linear maltodextrin  (intracellular)
   Genes: MTES_2750

10. alpha-maltose 1-phosphate:(1->4)-alpha-D-glucan 4-alpha-D-maltosyltransferase (MNXR61294_i), EC 2.4.99.16
   linear maltodextrin + phosphate ⇌ alpha-maltose 1-phosphate + linear maltodextrin  (intracellular)
   Genes: MTES_3287

11. 1,4-alpha-D-Glucan:1,4-alpha-D-glucan 4-alpha-D-glycosyltransferase (MNXR59801_i), EC 2.4.1.25
   maltose ⇌ D-glucopyranose + linear maltodextrin  (intracellular)
   Genes: MTES_1344 or MTES_2158

12. alpha,alpha-Trehalose:orthophosphate beta-D-glucosyltransferase (MNXR7969_i), EC 2.4.1.64
   alpha,alpha-trehalose + phosphate ⇌ D-glucopyranose + beta-D-glucose 1-phosphate(2-)  (intracellular)
   Genes: MTES_2627

13. beta-D-Glucose 1-phosphate 1,6-phosphomutase (MNXR6562_i), EC 5.4.2.6
   beta-D-glucose 1-phosphate(2-) ⇌ beta-D-glucose 6-phosphate(2-)  (intracellular)

14. ATP:D-fructose 6-phosphotransferase (MNXR35952_i), EC 2.7.1.1, 2.7.1.4
   H(+) + ADP + beta-D-fructofuranose 6-phosphate(2-) ⇌ beta-D-fructofuranose + ATP  (intracellular)
   Genes: MTES_1210

15. Sucrose 6-phosphate fructohydrolase (MNXR57585_i), EC 3.2.1.26, 3.2.1.-
   H2O + Sucrose 6-phosphate ⇌ beta-D-fructofuranose + alpha-D-glucose 6-phosphate(2-)  (intracellular)
   Genes: MTES_1209 or MTES_2163

16. ATP:alpha-D-glucose 6-phosphotransferase (MNXR14890_i), EC 2.7.1.1, 2.7.1.2
   H(+) + alpha-D-glucose 6-phosphate(2-) + ADP ⇌ ATP + alpha-D-glucose  (intracellular)
   Genes: MTES_0119 or MTES_1436 or MTES_2602 or MTES_3444

17. sucrose alpha-glucohydrolase (MNXR11052_i), EC 3.2.1.20, 3.2.1.21, 3.2.1.22, 3.2.1.26, 3.2.1.48
   sucrose + H2O ⇌ beta-D-fructofuranose + alpha-D-glucose  (intracellular)
   Genes: MTES_1344 or MTES_2158 or MTES_1209 or MTES_2163 or MetaCyc_GJFH_1831_MONOMER

18. D-Glucoside glucohydrolase (MNXR59493_i), EC 3.2.1.21
   H2O + D-glucoside ⇌ a primary alcohol + alpha-D-glucose  (intracellular)
   Genes: MTES_1223 or MTES_1715 or MTES_1988 or MTES_2035 or MTES_2221 or MTES_2447

19. maltose glucohydrolase (MNXR14508_i), EC 3.2.1.20
   maltose + H2O ⇌ 2 alpha-D-glucose  (intracellular)
   Genes: MTES_1344 or MTES_2158

20. alpha-D-Glucose 6-phosphate phosphohydrolase (MNXR14892_i), EC 3.1.3.9
   H2O + alpha-D-glucose 6-phosphate(2-) ⇌ phosphate + alpha-D-glucose  (intracellular)
   Genes: MTES_0119 or MTES_1436 or MTES_2602 or MTES_3444

21. UDPglucose:D-glucose-6-phosphate 1-alpha-D-glucosyltransferase (MNXR59394_i), EC 2.4.1.15
   H(+) + UDP + alpha,alpha-trehalose 6-phosphate(2-) ⇌ alpha-D-glucose 6-phosphate(2-) + UDP-D-glucose(2-)  (intracellular)
   Genes: MTES_3191 or MetaCyc_GJFH_4793_MONOMER

22. UDP-glucose:NAD+ 6-oxidoreductase (MNXR24865_i), EC 1.1.1.22
   H2O + UDP-D-glucose(2-) + 2 NAD(+) ⇌ 3 H(+) + 2 NADH(2-) + UDP-alpha-D-glucuronate(3-)  (intracellular)
   Genes: MTES_0845

23. Trehalose-6-phosphate phosphohydrolase (MNXR5121_i), EC 3.1.3.12
   H2O + alpha,alpha-trehalose 6-phosphate(2-) ⇌ alpha,alpha-trehalose + phosphate  (intracellular)
   Genes: MTES_3192 or MetaCyc_GJFH_4794_MONOMER

24. 1,4-beta-D-Glucan glucohydrolase (MNXR35780_i), EC 3.2.1.21
   H2O + Cellulose ⇌ beta-D-glucose + Cellulose  (intracellular)
   Genes: MTES_1223 or MTES_1715 or MTES_1988 or MTES_2035 or MTES_2221 or MTES_2447

25. cellobiose glucohydrolase (MNXR14507_i), EC 3.2.1.21
   H2O + cellobiose ⇌ 2 beta-D-glucose  (intracellular)
   Genes: MTES_1223 or MTES_1715 or MTES_1988 or MTES_2035 or MTES_2221 or MTES_2447

26. 1,4-(1,3;1,4)-beta-D-Glucan 4-glucanohydrolase (MNXR35779_i), EC 3.2.1.4, 3.2.1.91
   H2O + Cellulose ⇌ cellobiose + Cellulose  (intracellular)
   Genes: MTES_0141 or MTES_0885